Organism: Homo sapiens
Category: Metabolic

Description
A triglyceride (TG, triacylglycerol, TAG, or triacylglyceride) is an ester derived from glycerol and three fatty acids. Triglycerides are the main constituents of body fat in humans and other animals, as well as vegetable fat. They are also present in the blood to enable the bidirectional transference of adipose fat and blood glucose from the liver, and are a major component of human skin oils. (Wikipedia) De novo biosynthesis of triglycerides is also known as the phosphatidic acid pathway, and it is mainly associated with the liver and adipose tissue. All membrane-localized enzymes are coloured dark green in the image. First, dihydroxyacetone phosphate (or glycerone phosphate) from glycolysis is used by the cytosolic enzyme glycerol-3-phosphate dehydrogenase [NAD(+)] to synthesize sn-glycerol 3-phosphate. Second, the mitochondrial outer membrane enzyme glycerol-3-phosphate acyltransferase esterifies an acyl-group to the sn-1 position of sn-glycerol 3-phosphate to form 1-acyl-sn-glycerol 3-phosphate (lysophosphatidic acid or LPA). The next three steps are localized to the endoplasmic reticulum membrane. The enzyme 1-acyl-sn-glycerol-3-phosphate acyltransferase converts LPA into phosphatidic acid (1,2-diacyl-sn-glycerol 3-phosphate) by esterifying an acyl-group to the sn-2 position of the glycerol backbone. Next, magnesium-dependent phosphatidate phosphatase catalyzes the conversion of phosphatidic acid into diacylglycerol. Last, the enzyme diacylglycerol O-acyltransferase synthesizes triacylglycerol from diacylglycerol and a fatty acyl-CoA.

Steps
1. NADH + Dihydroxyacetone phosphate + Hydrogen Ion => NAD + Glycerol 3-phosphate; catalysed by Glycerol-3-phosphate dehydrogenase [NAD(+)], cytoplasmic (GPD1)
2. Isodocosanoyl-CoA + Glycerol 3-phosphate => Coenzyme A + LPA(i-22:0/0:0); catalysed by Glycerol-3-phosphate acyltransferase 1, mitochondrial (GPAM)
3. LPA(i-22:0/0:0) + Tetradecanoyl-CoA => Coenzyme A + PA(i-22:0/14:0); catalysed by 1-acyl-sn-glycerol-3-phosphate acyltransferase alpha (AGPAT1)
4. PA(i-22:0/14:0) + Water => DG(i-22:0/14:0/0:0) + Phosphate; catalysed by Phosphatidate phosphatase LPIN1 (LPIN1)
5. DG(i-22:0/14:0/0:0) + Isoeicosanoyl-CoA => Coenzyme A + TG(i-22:0/14:0/i-20:0); catalysed by Diacylglycerol O-acyltransferase 1 (DGAT1)

Linked pathways
Glycolysis via Dihydroxyacetone phosphate

Proteins
Glycerol-3-phosphate acyltransferase 1, mitochondrial (GPAM, Q9HCL2); Glycerol-3-phosphate dehydrogenase [NAD(+)], cytoplasmic (GPD1, P21695); 1-acyl-sn-glycerol-3-phosphate acyltransferase alpha (AGPAT1, Q99943); Diacylglycerol O-acyltransferase 1 (DGAT1, O75907); Phosphatidate phosphatase LPIN1 (LPIN1, Q14693)

Metabolites
Coenzyme A; DG(i-22:0/14:0/0:0); Dihydroxyacetone phosphate; Glycerol 3-phosphate; Hydrogen Ion; Isodocosanoyl-CoA; Isoeicosanoyl-CoA; LPA(i-22:0/0:0); NAD; NADH; PA(i-22:0/14:0); Phosphate; TG(i-22:0/14:0/i-20:0); Tetradecanoyl-CoA; Water

References
PMID 18238778, PMID 21873652, PMID 16214399, PMID 8944226, PMID 24549054, PMID 7772607, PMID 14702039, PMID 17974005

Pathway: De Novo Triacylglycerol Biosynthesis TG(i-22:0/14:0/i-20:0) (SMP0041692, PW042596)